B22L (wtscott31/megasphaera-mjr8396c-gem): methylerythritol phosphate pathway II
Organism: an organism or community that the file does not name
14 reactions and 6 genes.

- CTP + 2-C-methyl-D-erythritol4-phosphate <=> PPi + 4--cytidine5-diphospho-2-C-methyl-D-erythritol in the cytosol. CTP: 2-C-Methyl-D-erythritol 4-phosphate cytidylyltransferase (EC 2.7.7.60), encoded by NZ_CP007443_1_279.
- ATP + 4--cytidine5-diphospho-2-C-methyl-D-erythritol => H+ + ADP + 2-phospho-4--cytidine5-diphospho-2-C-methyl-D-erythritol in the cytosol. ATP:4-(Cytidine 5'-diphospho)-2-C-methyl-D-erythritol 2-phosphotransferase (EC 2.7.1.148), encoded by NZ_CP007443_1_1745.
- 2-phospho-4--cytidine5-diphospho-2-C-methyl-D-erythritol => CMP + 2-C-methyl-D-erythritol2-4-cyclodiphosphate in the cytosol. 2-Phospho-4-(cytidine 5'-diphospho)-2-C-methyl-D-erythritol CMP-lyase (cyclizing) (EC 4.6.1.12), no gene assigned.
- 2-C-methyl-D-erythritol2-4-cyclodiphosphate + Protein dithiol => H2O + 1-Hydroxy-2-methyl-2-butenyl 4-diphosphate + Protein disulfide in the cytosol. (E)-4-hydroxy-3-methylbut-2-en-1-yl-diphosphate:protein-disulfide (EC 1.17.7.1), encoded by NZ_CP007443_1_1319.
- H+ + NADPH + 1-Hydroxy-2-methyl-2-butenyl 4-diphosphate => H2O + NADP + Isopentenyldiphosphate in the cytosol. isopentenyl-diphosphate:NAD(P)+ oxidoreductase (EC 1.17.7.4), encoded by NZ_CP007443_1_1143.
- Isopentenyldiphosphate <=> DMAPP in the cytosol. Isopentenyl-diphosphate delta3-delta2-isomerase (EC 5.3.3.2), no gene assigned.
- H2O + NAD + DMAPP => H+ + NADH + 1-Hydroxy-2-methyl-2-butenyl 4-diphosphate in the cytosol. 1-hydroxy-2-methyl-2-(E)-butenyl 4-diphosphate reductase (dmpp) (EC 1.17.7.4), encoded by NZ_CP007443_1_1143.
- H+ + NADPH + 1-Hydroxy-2-methyl-2-butenyl 4-diphosphate => H2O + NADP + DMAPP in the cytosol. dimethyallyl diphosphate:NADP+ oxidoreductase (EC 1.17.7.4), encoded by NZ_CP007443_1_1143.
- H+ + NADH + 1-Hydroxy-2-methyl-2-butenyl 4-diphosphate => H2O + NAD + Isopentenyldiphosphate in the cytosol. isopentenyl-diphosphate:NAD+ oxidoreductase (EC 1.17.7.4), encoded by NZ_CP007443_1_1143.
- 2 H+ + 2-C-methyl-D-erythritol2-4-cyclodiphosphate + 2 Reducedferredoxin => H2O + 1-Hydroxy-2-methyl-2-butenyl 4-diphosphate + 2 Oxidizedferredoxin in the cytosol. (E)-4-hydroxy-3-methylbut-2-enyl-diphosphate synthase (EC 1.17.7.3), encoded by NZ_CP007443_1_1319.
- H+ + Pyruvate + Glyceraldehyde3-phosphate => CO2 + 1-deoxy-D-xylulose5-phosphate in the cytosol. 1-Deoxy-D-xylulose-5-phosphate pyruvate-lyase (carboxylating) (EC 2.2.1.7), encoded by NZ_CP007443_1_533.
- NADP + 2-C-methyl-D-erythritol4-phosphate <=> H+ + NADPH + 1-deoxy-D-xylulose5-phosphate in the cytosol. 1-Deoxy-D-xylulose-5-phosphate isomeroreductase (EC 1.1.1.267), encoded by NZ_CP007443_1_1320.
- Acetyl-CoA + dTDP-4-amino-4,6-dideoxy-D-galactose => H+ + CoA + dTDP-4-acetamido-4,6-dideoxy-D-galactose in the cytosol. dTDP-4-amino-4,6-dideoxy-D-glucose acetyltransferase (EC 4.6.1.12), no gene assigned.
- Isopentenyl phosphate <=> DMAP in the cytosol. Isopentenyl phosphate isomerase (EC 5.3.3.2), no gene assigned.